reduced_model_S16 (LewisLabUCSD/iCHO3K): UREA CYCLE
Organism: an organism or community that the file does not name
32 reactions and 32 genes.

- l-glutamate(1-) + atp c10h12n5o13p3 => adp c10h12n5o10p2 + l-glutamate 5-phosphate in the mitochondrion. glutamate 5-kinase (m) (EC 2.7.2.11), encoded by Aldh18a1.
- proton + nicotinamide adenine dinucleotide phosphate - reduced + l-glutamate 5-phosphate => nicotinamide adenine dinucleotide phosphate + phosphate + l-glutamate 5-semialdehyde in the mitochondrion. glutamate-5-semialdehyde dehydrogenase (m) (EC 1.2.1.41), encoded by Aldh18a1.
- l-argininium(1+) + glycine <=> ornithine + guanidinoacetate in the cytosol. glycine amidinotransferase (c) (EC 2.1.4.1), encoded by Gatm.
- s-adenosyl-l-methionine + guanidinoacetate <=> proton + s-adenosyl-l-homocysteine + creatine cytosol in the cytosol. guanidinoacetate N-methyltransferase (c) (EC 2.1.1.2), encoded by Gamt.
- atp c10h12n5o13p3 + creatine cytosol <=> proton + adp c10h12n5o10p2 + phosphocreatine in the cytosol. ATP Creatine kinase (c) (EC 2.7.3.2), encoded by Ckb or Ckm or LOC118237687.
- creatine cytosol [cytosol] => creatine cytosol [mitochondrion]. Creatine transport to/from mitochondria via diffusion, no gene assigned.
- atp c10h12n5o13p3 + creatine cytosol <=> proton + adp c10h12n5o10p2 + phosphocreatine in the mitochondrion. ATP Creatine kinase (EC 2.7.3.2), encoded by Ckmt2 or Ckmt1b.
- phosphocreatine [mitochondrion] => phosphocreatine [cytosol]. Phosphocreatine transport to/from mitochondria via diffusion, no gene assigned.
- proton + ornithine => co2 + putrescine in the cytosol. Ornithine Decarboxylase (EC 4.1.1.17), encoded by Odc1.
- s-adenosylmethioninamine + putrescine <=> proton + 5-methylthioadenosine + spermidine in the cytosol. GapFill-R01920 (EC 2.5.1.16), encoded by Srm.
- h2o + o2 + spermidine => ammonium + hydrogen peroxide + spermidine monoaldehyde 1 in the cytosol. RE0828, encoded by Aoc3.
- h2o + o2 + spermidine monoaldehyde 1 => ammonium + hydrogen peroxide + spermidine dialdehyde in the cytosol. RE3367, encoded by LOC100771382 or LOC100763954 or Aoc3.
- nicotinamide adenine dinucleotide + spermidine <=> proton + nicotinamide adenine dinucleotide - reduced + dehydrospermidine in the cytosol. RE1897 (EC 2.5.1.46), encoded by Dhps.
- dehydrospermidine <=> 1 3 diaminopropane c3h12n2 + 1-pyrrolinium in the cytosol. dehydrospermidine:N-4-aminobutylidenetransferase, encoded by Dhps.
- spermidine + l-lysinium(1+) <=> 1 3 diaminopropane c3h12n2 + deoxyhypusine in the cytosol. RE1899, no gene assigned.
- 4-aminobutanal <=> h2o + 1-pyrrolinium in the cytosol. 4-Aminobutanal dehydratase (EC 2.6.1.82), no gene assigned.
- s-adenosylmethioninamine + spermidine => proton + spermine c10h30n4 + 5-methylthioadenosine in the cytosol. spermine synthase (EC 2.5.1.16, 2.5.1.22), encoded by Sms or LOC100769680 or LOC100765797 or LOC100769528.
- h2o + co2 <=> proton + bicarbonate in the cytosol. HCO3 equilibration reaction (EC 4.2.1.1), encoded by Ca2 or Ca3 or Ca1 or Ca13 or Ca4 or Ca7 or Ca12 or Ca14.
- h2o + co2 <=> proton + bicarbonate in the mitochondrion. HCO3 equilibration reaction, mitochondrial (EC 4.2.1.1), encoded by Ca5a or Ca5b.
- 2 proton + nicotinamide adenine dinucleotide - reduced + 1-pyrroline-5-carboxylate => nicotinamide adenine dinucleotide + l-proline in the cytosol. pyrroline-5-carboxylate reductase (EC 1.5.1.2, 1.5.99.8), encoded by Pycr2 or Pycr3.
- o2 + h2o + spermine c10h30n4 => spermine monoaldehyde + hydrogen peroxide + ammonium in the extracellular space. RE0688, encoded by LOC100771382 or LOC100763954 or Aoc3.
- o2 + h2o + spermine monoaldehyde => hydrogen peroxide + ammonium + spermine dialdehyde in the extracellular space. RE0827, encoded by LOC100771382 or LOC100763954 or Aoc3.
- h2o + o2 + spermine(4+) => hydrogen peroxide + ammonium + spermine monoaldehyde in the peroxisome. RE0688, encoded by LOC100763954.
- h2o + o2 + spermine monoaldehyde => hydrogen peroxide + ammonium + spermine dialdehyde in the peroxisome. RE0827, encoded by LOC100763954.
- o2 + h2o + spermidine => hydrogen peroxide + ammonium + spermidine monoaldehyde 2 in the extracellular space. RE0689, encoded by LOC100771382 or LOC100763954 or Aoc3.
- o2 + h2o + spermidine monoaldehyde 2 => hydrogen peroxide + ammonium + spermidine dialdehyde in the extracellular space. RE0690, encoded by LOC100771382 or LOC100763954 or Aoc3.
- o2 + h2o + spermidine => hydrogen peroxide + ammonium + spermidine monoaldehyde 1 in the extracellular space. RE0828, encoded by LOC100771382 or LOC100763954 or Aoc3.
- o2 + h2o + spermidine monoaldehyde 1 => hydrogen peroxide + ammonium + spermidine dialdehyde in the extracellular space. RE3367, encoded by LOC100771382 or LOC100763954.
- flavin adenine dinucleotide oxidized + sarcosine c3h7no2 + 5,6,7,8-tetrahydrofolate => glycine + flavin adenine dinucleotide reduced + 5,10-methylenetetrahydrofolate in the mitochondrion. Sarcosine dehydrogenase (m), encoded by Sardh.
- l-glutamine + pyruvate => l-alanine + 2-oxoglutaramate in the cytosol. glutamine-pyruvate aminotransferase (EC 2.6.1.15), no gene assigned.
- pyruvate + l-glutamine => l-alanine + 2-oxoglutaramate in the mitochondrion. glutamine-pyruvate aminotransferase (mitochondrial) (EC 2.6.1.15), no gene assigned.
- h2o + 2-oxoglutaramate => ammonium + 2-oxoglutarate in the mitochondrion. 2-Oxoglutaramate amidohydrolase (mitochondrial) (EC 3.5.1.111, 3.5.1.3), encoded by Nit2.

Genes: Ckmt2, Ckmt1b, Ckb, Ckm, LOC118237687, Aldh18a1, Gamt, Gatm, Ca2, Ca3, Ca1, Ca13, Ca4, Ca7, Ca12, Ca14, Ca5a, Ca5b, Odc1, Pycr2, Pycr3, LOC100771382, LOC100763954, Aoc3, Dhps, Sardh, Srm, Sms, LOC100769680, LOC100765797, LOC100769528, Nit2